ECOR32_model (tsuruubi/ECORMA): Glutamate metabolism
Organism: an organism or community that the file does not name
7 reactions and 13 genes.
The model file names no subsystems; reactions are grouped by the subsystem or pathway that their identifiers have in BiGG, VMH, KEGG or MetaCyc, so a group may be only a fragment of its pathway.

1. Glutaminase, EC 1.4.1.13, 1.4.7.1, 3.5.1.2, 3.5.1.38, 4.3.3.6, 6.3.4.2, 6.3.5.2, 6.3.5.4, 6.3.5.5
   L-Glutamine + H2O -> L-Glutamate + Ammonium  (periplasm)
   Genes: ECOR32_cds_0698

2. Glutamine synthetase, EC 6.3.1.2
   ATP + L-Glutamate + Ammonium -> ADP + L-Glutamine + H+ + Phosphate  (cytosol)
   Genes: ECOR32_cds_0261 or ECOR32_cds_4223

3. Glutaminase, EC 1.4.1.13, 1.4.7.1, 3.5.1.2, 3.5.1.38, 4.3.3.6, 6.3.4.2, 6.3.5.2, 6.3.5.4, 6.3.5.5
   L-Glutamine + H2O -> L-Glutamate + Ammonium  (cytosol)
   Genes: ECOR32_cds_1234 or ECOR32_cds_2322 or ECOR32_cds_3805

4. Glutamate Decarboxylase, EC 4.1.1.15
   L-Glutamate + H+ -> 4-Aminobutanoate + CO2  (cytosol)
   Genes: ECOR32_cds_4655

5. Glutamate dehydrogenase  NAD, EC 1.4.1.2, 1.4.1.3, 1.4.1.4
   L-Glutamate + H2O + NAD+ <-> 2-Oxoglutarate + H+ + NADH + Ammonium  (cytosol)
   Genes: ECOR32_cds_1512

6. Glutamate dehydrogenase (NADP), EC 1.4.1.13, 1.4.1.3, 1.4.1.4
   L-Glutamate + H2O + NADP+ <-> 2-Oxoglutarate + H+ + NADPH + Ammonium  (cytosol)
   Genes: ECOR32_cds_1512 or (ECOR32_cds_3172 and ECOR32_cds_3173)

7. Glutamate synthase (NADPH), EC 1.4.1.13
   2-Oxoglutarate + L-Glutamine + H+ + NADPH -> 2 L-Glutamate + NADP+  (cytosol)
   Genes: ECOR32_cds_0779 or ECOR32_cds_0787 or ECOR32_cds_1802 or (ECOR32_cds_3172 and ECOR32_cds_3173)

Genes: ECOR32_cds_0261, ECOR32_cds_4223, ECOR32_cds_4655, ECOR32_cds_1512, ECOR32_cds_3172, ECOR32_cds_3173, ECOR32_cds_1234, ECOR32_cds_2322, ECOR32_cds_3805, ECOR32_cds_0698, ECOR32_cds_0779, ECOR32_cds_0787, ECOR32_cds_1802